AGORA2 Campylobacter coli 2698: Vitamin A metabolism
Organism: Campylobacter coli 2698
4 reactions and 5 genes.

1. Retinol Dehydrogenase (All-Trans), EC 1.1.1.1, 1.1.1.105
   NAD+ + All-trans-Retinol ⇌ H+ + NADH + All-trans-Retinal  (cytosol)
   Genes: WP_002799274.1 or CCO117_RS06535

2. Retinol Isomerase (11-Cis), EC 5.2.1.7
   All-trans-Retinol ⇌ 11-cis-retinol  (cytosol)
   Genes: WP_002779151.1

3. Long-Chain-Alcohol O-Fatty-Acyltransferase, EC 2.3.1.75, 2.3.1.76, 2.3.1.135
   Palmitoyl-CoA (n-C16:0CoA) + 11-cis-retinol ⇌ 11-Cis-Retinyl-Palmitate + CoA  (cytosol)
   Genes: CCO117_RS01600 or WP_002784232.1

4. Acyl-CoA:retinol O-acyltransferase
   Acyl coenzyme A + All-trans-Retinol ⇌ Retinyl Ester + CoA + H+  (cytosol)
   Genes: WP_002784232.1 or CCO117_RS01600